AGORA2 Fusobacterium necrophorum subsp funduliforme 1 1 36S: Propanoate metabolism
Organism: Fusobacterium necrophorum subsp funduliforme 1 1 36S
7 reactions and 5 genes.

1. Acetoacetyl Coenzyme A:Acetate Coa-Transferase (AACOAT), EC 6.2.1.16
   Acetoacetate + ATP + CoA -> Acetoacetyl-CoA + AMP + Diphosphate  (cytosol)
   Genes: unknown gene and (Fusobacterium_necrophorum_subsp_funduliforme_1_1_36S__.RAST.CDS.1283 or Fusobacterium_necrophorum_subsp_funduliforme_1_1_36S__.RAST.CDS.1672)

2. 2-Oxobutanoate formate lyase (OBTFL), EC 2.3.1.54
   2-Oxobutanoate + CoA -> Formate + Propanoyl-CoA  (cytosol)
   Genes: Fusobacterium_necrophorum_subsp_funduliforme_1_1_36S__.RAST.CDS.1036

3. Lactoyl-CoA:propanoate CoA-transferase (LACCOAT), EC 2.8.3.1
   L-lactate + Propanoyl-CoA <-> Lactoyl-CoA + Propionate  (cytosol)

4. Lactoyl-CoA dehydratase (LACCOAD), EC 4.2.1.54
   Lactoyl-CoA -> H2O + acryloyl-CoA(4-)  (cytosol)

5. propanoyl-CoA:electron-transfer flavoprotein 2,3-oxidoreductase (PPCOA_FDX_OX), EC 1.3.8.7
   Reduced ferredoxin + acryloyl-CoA(4-) <-> Oxidized ferredoxin + Propanoyl-CoA  (cytosol)

6. Phosphate acetyltransferase (PTA2), EC 2.3.1.8
   phosphate + Propanoyl-CoA -> CoA + Propanoyl phosphate  (cytosol)
   Genes: Fusobacterium_necrophorum_subsp_funduliforme_1_1_36S__.RAST.CDS.2138

7. Propionate kinase (PPAKr), EC 2.7.2.1
   ADP + Propanoyl phosphate <-> ATP + Propionate  (cytosol)
   Genes: Fusobacterium_necrophorum_subsp_funduliforme_1_1_36S__.RAST.CDS.2137